Transport in Komagataella phaffii GS115 (part 9 of 35)
Subsystem of modelPP_HSA (edkerk/pcSecYeastSpecies), a genome-scale metabolic model of Komagataella phaffii GS115. It holds 6212 reactions and 186 genes.
The model file names no subsystems; reactions are grouped by the subsystem or pathway that their identifiers have in BiGG, VMH, KEGG or MetaCyc, so a group may be only a fragment of its pathway.

1749. PAS_chr1-3_0248_ERADM_sec_Sbh1p_Sss1p_Ssh1p_Cdc48p_Ubx2p_Ufd1p_Npl4p_complex
   8 Ubiquitin_for_Transfer [cytoplasm] + PAS_chr1-3_0248_misf_G5 [endoplasmic reticulum] → 8 Ubiquitin [cytoplasm] + PAS_chr1-3_0248_misf_G6 [cytoplasm]

1750. PAS_chr1-3_0248_COPII_common_ERGLA_Sec12p_Sar1p_Sec23p_Sec24p_Erv29p COPII formation (PAS_chr1-3_0248_COPII_ERGL_sec_Sec13p_Sec31p_Sec16p_Sed4p_Sec5p_Sec17p_complex)
   PAS_chr1-3_0248_COP_coated [endoplasmic reticulum] → PAS_chr1-3_0248_COP_coated [cytoplasm]

1751. PAS_chr1-3_0248_COPII_common_ERGLA_Ypt1p_Uso1p_bug1p_Bet3p_Bet5p_Trs20p_Trs23p_Trs31p_Trs33p COPII fusion (PAS_chr1-3_0248_COPII_ERGL_sec_Ypt1p_Uso1p_bug1p_Bet3p_Bet5p_Trs20p_Trs23p_Trs31p_Trs33p_complex)
   H2O [cytoplasm] + GTP [cytoplasm] + PAS_chr1-3_0248_COP_coated [cytoplasm] → H+ [cytoplasm] + Phosphate [cytoplasm] + GDP [cytoplasm] + PAS_chr1-3_0248 [Golgi]

1752. PAS chr1-3 0248 mature GLER COPI formation Arf1p Gea2p Rer1p Erd2p Cop1p Sec26p Sec27p Sec21p Ret2p Sec28p Ret3p (PAS_chr1-3_0248_GLER_COPI_formation_sec_Arf1p_Gea2p_Rer1p_Erd2p_Cop1p_Sec26p_Sec27p_Sec21p_Ret2p_Sec28p_Ret3p_complex)
   2 H2O [cytoplasm] + 2 GTP [cytoplasm] + PAS_chr1-3_0248_mature [Golgi] → 2 H+ [cytoplasm] + 2 Phosphate [cytoplasm] + 2 GDP [cytoplasm] + PAS_chr1-3_0248_mature_COPI_G1 [cytoplasm]

1753. PAS chr1-3 0248 mature GLER COPI uncoating and fission Rer1p Ret2p Cop1p Sec27p Sec21p Bet1p (PAS_chr1-3_0248_GLER_COPI_uncoating_and_fission_sec_Rer1p_Ret2p_Cop1p_Sec27p_Sec21p_Bet1p_complex)
   PAS_chr1-3_0248_mature_COPI_G1 [cytoplasm] → PAS_chr1-3_0248_mature [endoplasmic reticulum]

1754. PAS_chr1-3_0248_mature_GLER3_final demand (PAS_chr1-3_0248_GLER3_Final_demand)
   PAS_chr1-3_0248_mature [endoplasmic reticulum] → PAS_chr1-3_0248_folding [endoplasmic reticulum membrane]

1755. DOLASNT_no_1_fwd_complex_formation
   PAS_chr1-4_0685_folding [endoplasmic reticulum membrane] + PAS_chr2-1_0423_folding [endoplasmic reticulum membrane] + PAS_chr1-3_0248_folding [endoplasmic reticulum membrane] + PAS_chr2-2_0346_folding [endoplasmic reticulum membrane] + PAS_chr3_0741_folding [endoplasmic reticulum membrane] + PAS_chr3_1142_folding [endoplasmic reticulum membrane] + PAS_chr4_0610_folding [endoplasmic reticulum membrane] → DOLASNT_no_1_fwd_complex [cytoplasm]

1756. Importing PAS_chr1-3_0250 into m (PAS_chr1-3_0250_importing_m)
   PAS_chr1-3_0250_peptide [cytoplasm] → PAS_chr1-3_0250_peptide [mitochondrion]

1757. export PAS_chr1-3_0250 subunit from m (PAS_chr1-3_0250_subunit_export_m)
   PAS_chr1-3_0250_subunit [mitochondrion] → PAS_chr1-3_0250_subunit [cytoplasm]

1758. export PAS_chr1-3_0250 subunit from m (PAS_chr13_0250_subunit_export_m)
   PAS_chr1-3_0250_subunit [mitochondrion] → PAS_chr1-3_0250_subunit [cytoplasm]

1759. PAS_chr1-3_0251_Post_translation_PSTA_sec_BIP_NEFS_complex
   10 H2O [cytoplasm] + 10 ATP [cytoplasm] + PAS_chr1-3_0251_translocate_3 [cytoplasm] → 10 H+ [cytoplasm] + 10 Phosphate [cytoplasm] + 10 ADP [cytoplasm] + PAS_chr1-3_0251 [endoplasmic reticulum]

1760. PAS_chr1-3_0251_Signal peptidase (PAS_chr1-3_0251_Post_translation_TC_sec_SPC_complex)
   H2O [cytoplasm] + PAS_chr1-3_0251_translocate_3 [cytoplasm] → PAS_chr1-3_0251 [endoplasmic reticulum] + PAS_chr1-3_0251_sp [endoplasmic reticulum]

1761. PAS_chr1-3_0251_export sp to cytosol (PAS_chr1-3_0251_export_sp_to_c)
   PAS_chr1-3_0251_sp [endoplasmic reticulum] → PAS_chr1-3_0251_sp [cytoplasm]

1762. PAS_chr1-3_0251_ERADM_sec_Sbh1p_Sss1p_Ssh1p_Cdc48p_Ubx2p_Ufd1p_Npl4p_complex
   8 Ubiquitin_for_Transfer [cytoplasm] + PAS_chr1-3_0251_misf_G5 [endoplasmic reticulum] → 8 Ubiquitin [cytoplasm] + PAS_chr1-3_0251_misf_G6 [cytoplasm]

1763. PAS_chr1-3_0251_COPII_common_ERGLA_Sec12p_Sar1p_Sec23p_Sec24p_Erv29p COPII formation (PAS_chr1-3_0251_COPII_ERGL_sec_Sec13p_Sec31p_Sec16p_Sed4p_Sec5p_Sec17p_complex)
   PAS_chr1-3_0251_COP_coated [endoplasmic reticulum] → PAS_chr1-3_0251_COP_coated [cytoplasm]

1764. PAS_chr1-3_0251_COPII_common_ERGLA_Ypt1p_Uso1p_bug1p_Bet3p_Bet5p_Trs20p_Trs23p_Trs31p_Trs33p COPII fusion (PAS_chr1-3_0251_COPII_ERGL_sec_Ypt1p_Uso1p_bug1p_Bet3p_Bet5p_Trs20p_Trs23p_Trs31p_Trs33p_complex)
   H2O [cytoplasm] + GTP [cytoplasm] + PAS_chr1-3_0251_COP_coated [cytoplasm] → H+ [cytoplasm] + Phosphate [cytoplasm] + GDP [cytoplasm] + PAS_chr1-3_0251 [Golgi]

1765. PAS chr1-3 0251 mature GLER COPI formation Arf1p Gea2p Rer1p Erd2p Cop1p Sec26p Sec27p Sec21p Ret2p Sec28p Ret3p (PAS_chr1-3_0251_GLER_COPI_formation_sec_Arf1p_Gea2p_Rer1p_Erd2p_Cop1p_Sec26p_Sec27p_Sec21p_Ret2p_Sec28p_Ret3p_complex)
   2 H2O [cytoplasm] + 2 GTP [cytoplasm] + PAS_chr1-3_0251_mature [Golgi] → 2 H+ [cytoplasm] + 2 Phosphate [cytoplasm] + 2 GDP [cytoplasm] + PAS_chr1-3_0251_mature_COPI_G1 [cytoplasm]

1766. PAS chr1-3 0251 mature GLER COPI uncoating and fission Rer1p Ret2p Cop1p Sec27p Sec21p Bet1p (PAS_chr1-3_0251_GLER_COPI_uncoating_and_fission_sec_Rer1p_Ret2p_Cop1p_Sec27p_Sec21p_Bet1p_complex)
   PAS_chr1-3_0251_mature_COPI_G1 [cytoplasm] → PAS_chr1-3_0251_mature [endoplasmic reticulum]

1767. PAS_chr1-3_0251_mature_GLER3_final demand (PAS_chr1-3_0251_GLER3_Final_demand)
   PAS_chr1-3_0251_mature [endoplasmic reticulum] → PAS_chr1-3_0251_folding [endoplasmic reticulum membrane]

1768. DOLPMT5_no_1_fwd_complex_formation
   PAS_chr1-3_0251_folding [endoplasmic reticulum membrane] → DOLPMT5_no_1_fwd_complex [cytoplasm]

1769. sec_Och1p_complex_formation
   PAS_chr1-3_0251_folding [endoplasmic reticulum membrane] → sec_Och1p_complex [Golgi]

1770. Importing PAS_chr1-3_0269 into m (PAS_chr1-3_0269_importing_m)
   PAS_chr1-3_0269_peptide [cytoplasm] → PAS_chr1-3_0269_peptide [mitochondrion]

1771. export PAS_chr1-3_0269 subunit from m (PAS_chr1-3_0269_subunit_export_m)
   PAS_chr1-3_0269_subunit [mitochondrion] → PAS_chr1-3_0269_subunit [cytoplasm]

1772. export PAS_chr1-3_0269 subunit from m (PAS_chr13_0269_subunit_export_m)
   PAS_chr1-3_0269_subunit [mitochondrion] → PAS_chr1-3_0269_subunit [cytoplasm]

1773. Importing PAS_chr1-3_0271 into m (PAS_chr1-3_0271_importing_m)
   PAS_chr1-3_0271_peptide [cytoplasm] → PAS_chr1-3_0271_peptide [mitochondrion]

1774. export PAS_chr1-3_0271 subunit from m (PAS_chr1-3_0271_subunit_export_m)
   PAS_chr1-3_0271_subunit [mitochondrion] → PAS_chr1-3_0271_subunit [cytoplasm]

1775. export PAS_chr1-3_0271 subunit from m (PAS_chr13_0271_subunit_export_m)
   PAS_chr1-3_0271_subunit [mitochondrion] → PAS_chr1-3_0271_subunit [cytoplasm]

1776. PAS_chr1-3_0273_Post_translation_PSTA_sec_BIP_NEFS_complex
   10 H2O [cytoplasm] + 10 ATP [cytoplasm] + PAS_chr1-3_0273_translocate_3 [cytoplasm] → 10 H+ [cytoplasm] + 10 Phosphate [cytoplasm] + 10 ADP [cytoplasm] + PAS_chr1-3_0273 [endoplasmic reticulum]

1777. PAS_chr1-3_0273_Signal peptidase (PAS_chr1-3_0273_Post_translation_TC_sec_SPC_complex)
   H2O [cytoplasm] + PAS_chr1-3_0273_translocate_3 [cytoplasm] → PAS_chr1-3_0273 [endoplasmic reticulum] + PAS_chr1-3_0273_sp [endoplasmic reticulum]

1778. PAS_chr1-3_0273_export sp to cytosol (PAS_chr1-3_0273_export_sp_to_c)
   PAS_chr1-3_0273_sp [endoplasmic reticulum] → PAS_chr1-3_0273_sp [cytoplasm]

1779. PAS_chr1-3_0273_Survaliancecplx formation of misfoled protein_Yos9p_Hrd1p_Hrd3p (PAS_chr1-3_0273_ERADL_sec_Sbh1p_Sss1p_Ssh1p_Cdc48p_Ubx2p_Ufd1p_Npl4p_complex)
   8 Ubiquitin_for_Transfer [cytoplasm] + PAS_chr1-3_0273_misf_G5 [endoplasmic reticulum] → 8 Ubiquitin [cytoplasm] + PAS_chr1-3_0273_misf_G6 [cytoplasm]

1780. PAS_chr1-3_0273_COPII_common_ERGLA_Sec12p_Sar1p_Sec23p_Sec24p_Erv29p COPII formation (PAS_chr1-3_0273_COPII_ERGL_sec_Sec13p_Sec31p_Sec16p_Sed4p_Sec5p_Sec17p_complex)
   PAS_chr1-3_0273_COP_coated [endoplasmic reticulum] → PAS_chr1-3_0273_COP_coated [cytoplasm]

1781. PAS_chr1-3_0273_COPII_common_ERGLA_Ypt1p_Uso1p_bug1p_Bet3p_Bet5p_Trs20p_Trs23p_Trs31p_Trs33p COPII fusion (PAS_chr1-3_0273_COPII_ERGL_sec_Ypt1p_Uso1p_bug1p_Bet3p_Bet5p_Trs20p_Trs23p_Trs31p_Trs33p_complex)
   H2O [cytoplasm] + GTP [cytoplasm] + PAS_chr1-3_0273_COP_coated [cytoplasm] → H+ [cytoplasm] + Phosphate [cytoplasm] + GDP [cytoplasm] + PAS_chr1-3_0273 [Golgi]

1782. PAS chr1-3 0273 mature transportFromGolgiToOthercompartment (PAS_chr1-3_0273_transportFromGolgiToOthercompartment)
   PAS_chr1-3_0273_mature [Golgi] → PAS_chr1-3_0273_folding [mitochondrion]

1783. CYSS_no_1_fwd_complex_formation
   PAS_chr1-3_0273_folding [mitochondrion] → CYSS_no_1_fwd_complex [cytoplasm]

1784. PAS_chr1-4_0017_Post_translation_PSTA_sec_BIP_NEFS_complex
   15 H2O [cytoplasm] + 15 ATP [cytoplasm] + PAS_chr1-4_0017_translocate_3 [cytoplasm] → 15 H+ [cytoplasm] + 15 Phosphate [cytoplasm] + 15 ADP [cytoplasm] + PAS_chr1-4_0017 [endoplasmic reticulum]

1785. PAS_chr1-4_0017_Signal peptidase (PAS_chr1-4_0017_Post_translation_TC_sec_SPC_complex)
   H2O [cytoplasm] + PAS_chr1-4_0017_translocate_3 [cytoplasm] → PAS_chr1-4_0017 [endoplasmic reticulum] + PAS_chr1-4_0017_sp [endoplasmic reticulum]

1786. PAS_chr1-4_0017_export sp to cytosol (PAS_chr1-4_0017_export_sp_to_c)
   PAS_chr1-4_0017_sp [endoplasmic reticulum] → PAS_chr1-4_0017_sp [cytoplasm]

1787. PAS chr1-4 0017 OG M1 M9 ERADM sec Sbh1p Sss1p Ssh1p Cdc48p Ubx2p Ufd1p Npl4p complex (PAS_chr1-4_0017_ERADM_sec_Sbh1p_Sss1p_Ssh1p_Cdc48p_Ubx2p_Ufd1p_Npl4p_complex)
   8 Ubiquitin_for_Transfer [cytoplasm] + PAS_chr1-4_0017_OG_M1_M9_misf_G5 [endoplasmic reticulum] → 8 Ubiquitin [cytoplasm] + PAS_chr1-4_0017_OG_M1_M9_misf_G6 [cytoplasm]

1788. PAS chr1-4 0017 OG M1 M9 ERAD sec Dsk2p Rad23p Png1p Uba1p complex (PAS_chr1-4_0017_ERAD7A_sec_Dsk2p_Rad23p_Png1p_Uba1p_complex)
   PAS_chr1-4_0017_OG_M1_M9_misf_G6 [cytoplasm] → 4 N-Acetyl-D-glucosamine 1-phosphate [cytoplasm] + 16 D-Mannose [endoplasmic reticulum] + PAS_chr1-4_0017_misfolding [cytoplasm]

1789. PAS_chr1-4_0017_OG_M1_M8_COPII_common_ERGLA_Sec12p_Sar1p_Sec23p_Sec24p_Erv29p COPII formation (PAS_chr1-4_0017_COPII_ERGL_sec_Sec13p_Sec31p_Sec16p_Sed4p_Sec5p_Sec17p_complex)
   PAS_chr1-4_0017_OG_M1_M8_COP_coated [endoplasmic reticulum] → PAS_chr1-4_0017_OG_M1_M8_COP_coated [cytoplasm]

1790. PAS_chr1-4_0017_OG_M1_M8_COPII_common_ERGLA_Ypt1p_Uso1p_bug1p_Bet3p_Bet5p_Trs20p_Trs23p_Trs31p_Trs33p COPII fusion (PAS_chr1-4_0017_COPII_ERGL_sec_Ypt1p_Uso1p_bug1p_Bet3p_Bet5p_Trs20p_Trs23p_Trs31p_Trs33p_complex)
   H2O [cytoplasm] + GTP [cytoplasm] + PAS_chr1-4_0017_OG_M1_M8_COP_coated [cytoplasm] → H+ [cytoplasm] + Phosphate [cytoplasm] + GDP [cytoplasm] + PAS_chr1-4_0017_OG_M1_M8 [Golgi]

1791. PAS chr1-4 0017 OG M1 M8 GNG G4 GOG G1 mature GLER COPI formation Arf1p Gea2p Rer1p Erd2p Cop1p Sec26p Sec27p Sec21p Ret2p Sec28p Ret3p (PAS_chr1-4_0017_GLER_COPI_formation_sec_Arf1p_Gea2p_Rer1p_Erd2p_Cop1p_Sec26p_Sec27p_Sec21p_Ret2p_Sec28p_Ret3p_complex)
   2 H2O [cytoplasm] + 2 GTP [cytoplasm] + PAS_chr1-4_0017_OG_M1_M8_GNG_G4_GOG_G1_mature [Golgi] → 2 H+ [cytoplasm] + 2 Phosphate [cytoplasm] + 2 GDP [cytoplasm] + PAS_chr1-4_0017_OG_M1_M8_GNG_G4_GOG_G1_mature_COPI_G1 [cytoplasm]

1792. PAS chr1-4 0017 OG M1 M8 GNG G4 GOG G1 mature GLER COPI uncoating and fission Rer1p Ret2p Cop1p Sec27p Sec21p Bet1p (PAS_chr1-4_0017_GLER_COPI_uncoating_and_fission_sec_Rer1p_Ret2p_Cop1p_Sec27p_Sec21p_Bet1p_complex)
   PAS_chr1-4_0017_OG_M1_M8_GNG_G4_GOG_G1_mature_COPI_G1 [cytoplasm] → PAS_chr1-4_0017_mature [endoplasmic reticulum]

1793. PAS_chr1-4_0017_OG_M1_M8_GNG_G4_GOG_G1_mature_GLER3_final demand (PAS_chr1-4_0017_GLER3_Final_demand)
   PAS_chr1-4_0017_mature [endoplasmic reticulum] → PAS_chr1-4_0017_folding [endoplasmic reticulum membrane]

1794. POLYPPE_no_1_fwd_complex_formation
   PAS_chr1-4_0017_folding [endoplasmic reticulum membrane] → POLYPPE_no_1_fwd_complex [cytoplasm]

1795. POLYPPE_no_1_rvs_complex_formation
   PAS_chr1-4_0017_folding [endoplasmic reticulum membrane] → POLYPPE_no_1_rvs_complex [cytoplasm]

1796. OLIGOPK_no_1_fwd_complex_formation
   PAS_chr1-4_0017_folding [endoplasmic reticulum membrane] → OLIGOPK_no_1_fwd_complex [cytoplasm]

1797. OLIGOPK_no_1_rvs_complex_formation
   PAS_chr1-4_0017_folding [endoplasmic reticulum membrane] → OLIGOPK_no_1_rvs_complex [cytoplasm]

1798. Importing PAS_chr1-4_0019 into m (PAS_chr1-4_0019_importing_m)
   PAS_chr1-4_0019_peptide [cytoplasm] → PAS_chr1-4_0019_peptide [mitochondrion]

1799. export PAS_chr1-4_0019 subunit from m (PAS_chr1-4_0019_subunit_export_m)
   PAS_chr1-4_0019_subunit [mitochondrion] → PAS_chr1-4_0019_subunit [cytoplasm]

1800. export PAS_chr1-4_0019 subunit from m (PAS_chr14_0019_subunit_export_m)
   PAS_chr1-4_0019_subunit [mitochondrion] → PAS_chr1-4_0019_subunit [cytoplasm]

1801. Importing PAS_chr1-4_0039 into m (PAS_chr1-4_0039_importing_m)
   PAS_chr1-4_0039_peptide [cytoplasm] → PAS_chr1-4_0039_peptide [mitochondrion]

1802. export PAS_chr1-4_0039 subunit from m (PAS_chr1-4_0039_subunit_export_m)
   PAS_chr1-4_0039_subunit [mitochondrion] → PAS_chr1-4_0039_subunit [cytoplasm]

1803. export PAS_chr1-4_0039 subunit from m (PAS_chr14_0039_subunit_export_m)
   PAS_chr1-4_0039_subunit [mitochondrion] → PAS_chr1-4_0039_subunit [cytoplasm]

1804. PAS_chr1-4_0050_Post_translation_PSTA_sec_BIP_NEFS_complex
   11 H2O [cytoplasm] + 11 ATP [cytoplasm] + PAS_chr1-4_0050_translocate_3 [cytoplasm] → 11 H+ [cytoplasm] + 11 Phosphate [cytoplasm] + 11 ADP [cytoplasm] + PAS_chr1-4_0050 [endoplasmic reticulum]

1805. PAS_chr1-4_0050_Signal peptidase (PAS_chr1-4_0050_Post_translation_TC_sec_SPC_complex)
   H2O [cytoplasm] + PAS_chr1-4_0050_translocate_3 [cytoplasm] → PAS_chr1-4_0050 [endoplasmic reticulum] + PAS_chr1-4_0050_sp [endoplasmic reticulum]

1806. PAS_chr1-4_0050_export sp to cytosol (PAS_chr1-4_0050_export_sp_to_c)
   PAS_chr1-4_0050_sp [endoplasmic reticulum] → PAS_chr1-4_0050_sp [cytoplasm]

1807. PAS chr1-4 0050 M9 ERADM sec Sbh1p Sss1p Ssh1p Cdc48p Ubx2p Ufd1p Npl4p complex (PAS_chr1-4_0050_ERADM_sec_Sbh1p_Sss1p_Ssh1p_Cdc48p_Ubx2p_Ufd1p_Npl4p_complex)
   8 Ubiquitin_for_Transfer [cytoplasm] + PAS_chr1-4_0050_M9_misf_G5 [endoplasmic reticulum] → 8 Ubiquitin [cytoplasm] + PAS_chr1-4_0050_M9_misf_G6 [cytoplasm]

1808. PAS chr1-4 0050 M9 ERAD sec Dsk2p Rad23p Png1p Uba1p complex (PAS_chr1-4_0050_ERAD7A_sec_Dsk2p_Rad23p_Png1p_Uba1p_complex)
   PAS_chr1-4_0050_M9_misf_G6 [cytoplasm] → 2 N-Acetyl-D-glucosamine 1-phosphate [cytoplasm] + 7 D-Mannose [endoplasmic reticulum] + PAS_chr1-4_0050_misfolding [cytoplasm]

1809. PAS_chr1-4_0050_M8_COPII_common_ERGLA_Sec12p_Sar1p_Sec23p_Sec24p_Erv29p COPII formation (PAS_chr1-4_0050_COPII_ERGL_sec_Sec13p_Sec31p_Sec16p_Sed4p_Sec5p_Sec17p_complex)
   PAS_chr1-4_0050_M8_COP_coated [endoplasmic reticulum] → PAS_chr1-4_0050_M8_COP_coated [cytoplasm]

1810. PAS_chr1-4_0050_M8_COPII_common_ERGLA_Ypt1p_Uso1p_bug1p_Bet3p_Bet5p_Trs20p_Trs23p_Trs31p_Trs33p COPII fusion (PAS_chr1-4_0050_COPII_ERGL_sec_Ypt1p_Uso1p_bug1p_Bet3p_Bet5p_Trs20p_Trs23p_Trs31p_Trs33p_complex)
   H2O [cytoplasm] + GTP [cytoplasm] + PAS_chr1-4_0050_M8_COP_coated [cytoplasm] → H+ [cytoplasm] + Phosphate [cytoplasm] + GDP [cytoplasm] + PAS_chr1-4_0050_M8 [Golgi]

1811. PAS chr1-4 0050 M8 GNG G4 mature GLER COPI formation Arf1p Gea2p Rer1p Erd2p Cop1p Sec26p Sec27p Sec21p Ret2p Sec28p Ret3p (PAS_chr1-4_0050_GLER_COPI_formation_sec_Arf1p_Gea2p_Rer1p_Erd2p_Cop1p_Sec26p_Sec27p_Sec21p_Ret2p_Sec28p_Ret3p_complex)
   2 H2O [cytoplasm] + 2 GTP [cytoplasm] + PAS_chr1-4_0050_M8_GNG_G4_mature [Golgi] → 2 H+ [cytoplasm] + 2 Phosphate [cytoplasm] + 2 GDP [cytoplasm] + PAS_chr1-4_0050_M8_GNG_G4_mature_COPI_G1 [cytoplasm]

1812. PAS chr1-4 0050 M8 GNG G4 mature GLER COPI uncoating and fission Rer1p Ret2p Cop1p Sec27p Sec21p Bet1p (PAS_chr1-4_0050_GLER_COPI_uncoating_and_fission_sec_Rer1p_Ret2p_Cop1p_Sec27p_Sec21p_Bet1p_complex)
   PAS_chr1-4_0050_M8_GNG_G4_mature_COPI_G1 [cytoplasm] → PAS_chr1-4_0050_mature [endoplasmic reticulum]

1813. PAS_chr1-4_0050_M8_GNG_G4_mature_GLER3_final demand (PAS_chr1-4_0050_GLER3_Final_demand)
   PAS_chr1-4_0050_mature [endoplasmic reticulum] → PAS_chr1-4_0050_folding [endoplasmic reticulum membrane]

1814. G13MTg_no_3_fwd_complex_formation
   PAS_chr1-4_0050_folding [endoplasmic reticulum membrane] → G13MTg_no_3_fwd_complex [cytoplasm]

1815. G16MTg_no_3_fwd_complex_formation
   PAS_chr1-4_0050_folding [endoplasmic reticulum membrane] → G16MTg_no_3_fwd_complex [cytoplasm]

1816. G12MT1g_no_3_fwd_complex_formation
   PAS_chr1-4_0050_folding [endoplasmic reticulum membrane] → G12MT1g_no_3_fwd_complex [cytoplasm]

1817. G12MT2g_no_3_fwd_complex_formation
   PAS_chr1-4_0050_folding [endoplasmic reticulum membrane] → G12MT2g_no_3_fwd_complex [cytoplasm]

1818. Importing PAS_chr1-4_0058 into m (PAS_chr1-4_0058_importing_m)
   PAS_chr1-4_0058_peptide [cytoplasm] → PAS_chr1-4_0058_peptide [mitochondrion]

1819. export PAS_chr1-4_0058 subunit from m (PAS_chr1-4_0058_subunit_export_m)
   PAS_chr1-4_0058_subunit [mitochondrion] → PAS_chr1-4_0058_subunit [cytoplasm]

1820. export PAS_chr1-4_0058 subunit from m (PAS_chr14_0058_subunit_export_m)
   PAS_chr1-4_0058_subunit [mitochondrion] → PAS_chr1-4_0058_subunit [cytoplasm]

1821. PAS_chr1-4_0064_Post_translation_PSTB_sec_Get1_Get2_complex
   PAS_chr1-4_0064_translocate_2 [cytoplasm] → PAS_chr1-4_0064 [endoplasmic reticulum]

1822. PAS_chr1-4_0064_GPI_G6_M9_Survaliancecplx formation of misfoled protein_Yos9p_Hrd1p_Hrd3p (PAS_chr1-4_0064_ERADL_sec_Sbh1p_Sss1p_Ssh1p_Cdc48p_Ubx2p_Ufd1p_Npl4p_complex)
   8 Ubiquitin_for_Transfer [cytoplasm] + PAS_chr1-4_0064_GPI_G6_M9_misf_G5 [endoplasmic reticulum] → 8 Ubiquitin [cytoplasm] + PAS_chr1-4_0064_GPI_G6_M9_misf_G6 [cytoplasm]

1823. PAS chr1-4 0064 GPI G6 M9 ERAD sec Dsk2p Rad23p Png1p Uba1p complex (PAS_chr1-4_0064_ERAD7A_sec_Dsk2p_Rad23p_Png1p_Uba1p_complex)
   PAS_chr1-4_0064_GPI_G6_M9_misf_G6 [cytoplasm] → 2 N-Acetyl-D-glucosamine 1-phosphate [cytoplasm] + 7 D-Mannose [endoplasmic reticulum] + PAS_chr1-4_0064_misfolding [cytoplasm]

1824. PAS_chr1-4_0064_GPI_G6_M8_COPII_GPI_ERGLB_Sec13p_Sec31p_Sec16p_Sed4p_Sec5p_Sec17p COPII formation (PAS_chr1-4_0064_COPII_ERGL_sec_Sec13p_Sec31p_Sec16p_Sed4p_Sec5p_Sec17p_complex)
   PAS_chr1-4_0064_GPI_G6_M8_GPI_G1_COP [endoplasmic reticulum] → PAS_chr1-4_0064_GPI_G6_M8_GPI_G2_COP [cytoplasm]

1825. PAS_chr1-4_0064_GPI_G6_M8_COPII_GPI_ERGLB_Ypt1p_Uso1p_Bet3p_Bet5p_Trs20p_Trs23p_Trs31p_Trs33p_complex COPII fusion (PAS_chr1-4_0064_COPII_ERGL_sec_Ypt1p_Uso1p_Bet3p_Bet5p_Trs20p_Trs23p_Trs31p_Trs33p_complex)
   H2O [cytoplasm] + GTP [cytoplasm] + PAS_chr1-4_0064_GPI_G6_M8_GPI_G2_COP [cytoplasm] → H+ [cytoplasm] + Phosphate [cytoplasm] + GDP [cytoplasm] + PAS_chr1-4_0064_GPI_G6_M8 [Golgi]

1826. PAS chr1-4 0064 GPI G6 M8 GNG G4 mature GLER COPI formation Arf1p Gea2p Rer1p Erd2p Cop1p Sec26p Sec27p Sec21p Ret2p Sec28p Ret3p (PAS_chr1-4_0064_GLER_COPI_formation_sec_Arf1p_Gea2p_Rer1p_Erd2p_Cop1p_Sec26p_Sec27p_Sec21p_Ret2p_Sec28p_Ret3p_complex)
   2 H2O [cytoplasm] + 2 GTP [cytoplasm] + PAS_chr1-4_0064_GPI_G6_M8_GNG_G4_mature [Golgi] → 2 H+ [cytoplasm] + 2 Phosphate [cytoplasm] + 2 GDP [cytoplasm] + PAS_chr1-4_0064_GPI_G6_M8_GNG_G4_mature_COPI_G1 [cytoplasm]

1827. PAS chr1-4 0064 GPI G6 M8 GNG G4 mature GLER COPI uncoating and fission Rer1p Ret2p Cop1p Sec27p Sec21p Bet1p (PAS_chr1-4_0064_GLER_COPI_uncoating_and_fission_sec_Rer1p_Ret2p_Cop1p_Sec27p_Sec21p_Bet1p_complex)
   PAS_chr1-4_0064_GPI_G6_M8_GNG_G4_mature_COPI_G1 [cytoplasm] → PAS_chr1-4_0064_mature [endoplasmic reticulum]

1828. Importing PAS_chr1-4_0071 into m (PAS_chr1-4_0071_importing_m)
   PAS_chr1-4_0071_peptide [cytoplasm] → PAS_chr1-4_0071_peptide [mitochondrion]

1829. export PAS_chr1-4_0071 subunit from m (PAS_chr1-4_0071_subunit_export_m)
   PAS_chr1-4_0071_subunit [mitochondrion] → PAS_chr1-4_0071_subunit [cytoplasm]

1830. export PAS_chr1-4_0071 subunit from m (PAS_chr14_0071_subunit_export_m)
   PAS_chr1-4_0071_subunit [mitochondrion] → PAS_chr1-4_0071_subunit [cytoplasm]

1831. PAS_chr1-4_0080_Post_translation_PSTA_sec_BIP_NEFS_complex
   16 H2O [cytoplasm] + 16 ATP [cytoplasm] + PAS_chr1-4_0080_translocate_3 [cytoplasm] → 16 H+ [cytoplasm] + 16 Phosphate [cytoplasm] + 16 ADP [cytoplasm] + PAS_chr1-4_0080 [endoplasmic reticulum]

1832. PAS_chr1-4_0080_Signal peptidase (PAS_chr1-4_0080_Post_translation_TC_sec_SPC_complex)
   H2O [cytoplasm] + PAS_chr1-4_0080_translocate_3 [cytoplasm] → PAS_chr1-4_0080 [endoplasmic reticulum] + PAS_chr1-4_0080_sp [endoplasmic reticulum]

1833. PAS_chr1-4_0080_export sp to cytosol (PAS_chr1-4_0080_export_sp_to_c)
   PAS_chr1-4_0080_sp [endoplasmic reticulum] → PAS_chr1-4_0080_sp [cytoplasm]

1834. PAS_chr1-4_0080_M9_Survaliancecplx formation of misfoled protein_Yos9p_Hrd1p_Hrd3p (PAS_chr1-4_0080_ERADL_sec_Sbh1p_Sss1p_Ssh1p_Cdc48p_Ubx2p_Ufd1p_Npl4p_complex)
   8 Ubiquitin_for_Transfer [cytoplasm] + PAS_chr1-4_0080_M9_misf_G5 [endoplasmic reticulum] → 8 Ubiquitin [cytoplasm] + PAS_chr1-4_0080_M9_misf_G6 [cytoplasm]

1835. PAS chr1-4 0080 M9 ERAD sec Dsk2p Rad23p Png1p Uba1p complex (PAS_chr1-4_0080_ERAD7A_sec_Dsk2p_Rad23p_Png1p_Uba1p_complex)
   PAS_chr1-4_0080_M9_misf_G6 [cytoplasm] → 2 N-Acetyl-D-glucosamine 1-phosphate [cytoplasm] + 7 D-Mannose [endoplasmic reticulum] + PAS_chr1-4_0080_misfolding [cytoplasm]

1836. PAS_chr1-4_0080_M8_COPII_common_ERGLA_Sec12p_Sar1p_Sec23p_Sec24p_Erv29p COPII formation (PAS_chr1-4_0080_COPII_ERGL_sec_Sec13p_Sec31p_Sec16p_Sed4p_Sec5p_Sec17p_complex)
   PAS_chr1-4_0080_M8_COP_coated [endoplasmic reticulum] → PAS_chr1-4_0080_M8_COP_coated [cytoplasm]

1837. PAS_chr1-4_0080_M8_COPII_common_ERGLA_Ypt1p_Uso1p_Bet3p_Bet5p_Trs20p_Trs23p_Trs31p_Trs33p COPII fusion (PAS_chr1-4_0080_COPII_ERGL_sec_Ypt1p_Uso1p_Bet3p_Bet5p_Trs20p_Trs23p_Trs31p_Trs33p_complex)
   H2O [cytoplasm] + GTP [cytoplasm] + PAS_chr1-4_0080_M8_COP_coated [cytoplasm] → H+ [cytoplasm] + Phosphate [cytoplasm] + GDP [cytoplasm] + PAS_chr1-4_0080_M8 [Golgi]

1838. PAS chr1-4 0080 M8 GNG G4 mature GLER COPI formation Arf1p Gea2p Rer1p Erd2p Cop1p Sec26p Sec27p Sec21p Ret2p Sec28p Ret3p (PAS_chr1-4_0080_GLER_COPI_formation_sec_Arf1p_Gea2p_Rer1p_Erd2p_Cop1p_Sec26p_Sec27p_Sec21p_Ret2p_Sec28p_Ret3p_complex)
   2 H2O [cytoplasm] + 2 GTP [cytoplasm] + PAS_chr1-4_0080_M8_GNG_G4_mature [Golgi] → 2 H+ [cytoplasm] + 2 Phosphate [cytoplasm] + 2 GDP [cytoplasm] + PAS_chr1-4_0080_M8_GNG_G4_mature_COPI_G1 [cytoplasm]

1839. PAS chr1-4 0080 M8 GNG G4 mature GLER COPI uncoating and fission Rer1p Ret2p Cop1p Sec27p Sec21p Bet1p (PAS_chr1-4_0080_GLER_COPI_uncoating_and_fission_sec_Rer1p_Ret2p_Cop1p_Sec27p_Sec21p_Bet1p_complex)
   PAS_chr1-4_0080_M8_GNG_G4_mature_COPI_G1 [cytoplasm] → PAS_chr1-4_0080_mature [endoplasmic reticulum]

1840. PAS_chr1-4_0090_Post_translation_PSTA_sec_BIP_NEFS_complex
   16 H2O [cytoplasm] + 16 ATP [cytoplasm] + PAS_chr1-4_0090_translocate_3 [cytoplasm] → 16 H+ [cytoplasm] + 16 Phosphate [cytoplasm] + 16 ADP [cytoplasm] + PAS_chr1-4_0090 [endoplasmic reticulum]

1841. PAS_chr1-4_0090_Signal peptidase (PAS_chr1-4_0090_Post_translation_TC_sec_SPC_complex)
   H2O [cytoplasm] + PAS_chr1-4_0090_translocate_3 [cytoplasm] → PAS_chr1-4_0090 [endoplasmic reticulum] + PAS_chr1-4_0090_sp [endoplasmic reticulum]

1842. PAS_chr1-4_0090_export sp to cytosol (PAS_chr1-4_0090_export_sp_to_c)
   PAS_chr1-4_0090_sp [endoplasmic reticulum] → PAS_chr1-4_0090_sp [cytoplasm]

1843. PAS_chr1-4_0090_OG_M1_M9_Survaliancecplx formation of misfoled protein_Yos9p_Hrd1p_Hrd3p (PAS_chr1-4_0090_ERADL_sec_Sbh1p_Sss1p_Ssh1p_Cdc48p_Ubx2p_Ufd1p_Npl4p_complex)
   8 Ubiquitin_for_Transfer [cytoplasm] + PAS_chr1-4_0090_OG_M1_M9_misf_G5 [endoplasmic reticulum] → 8 Ubiquitin [cytoplasm] + PAS_chr1-4_0090_OG_M1_M9_misf_G6 [cytoplasm]

1844. PAS chr1-4 0090 OG M1 M9 ERAD sec Dsk2p Rad23p Png1p Uba1p complex (PAS_chr1-4_0090_ERAD7A_sec_Dsk2p_Rad23p_Png1p_Uba1p_complex)
   PAS_chr1-4_0090_OG_M1_M9_misf_G6 [cytoplasm] → 2 N-Acetyl-D-glucosamine 1-phosphate [cytoplasm] + 9 D-Mannose [endoplasmic reticulum] + PAS_chr1-4_0090_misfolding [cytoplasm]

1845. PAS_chr1-4_0090_OG_M1_M8_COPII_common_ERGLA_Sec12p_Sar1p_Sec23p_Sec24p_Erv29p COPII formation (PAS_chr1-4_0090_COPII_ERGL_sec_Sec13p_Sec31p_Sec16p_Sed4p_Sec5p_Sec17p_complex)
   PAS_chr1-4_0090_OG_M1_M8_COP_coated [endoplasmic reticulum] → PAS_chr1-4_0090_OG_M1_M8_COP_coated [cytoplasm]

1846. PAS_chr1-4_0090_OG_M1_M8_COPII_common_ERGLA_Ypt1p_Uso1p_bug1p_Bet3p_Bet5p_Trs20p_Trs23p_Trs31p_Trs33p COPII fusion (PAS_chr1-4_0090_COPII_ERGL_sec_Ypt1p_Uso1p_bug1p_Bet3p_Bet5p_Trs20p_Trs23p_Trs31p_Trs33p_complex)
   H2O [cytoplasm] + GTP [cytoplasm] + PAS_chr1-4_0090_OG_M1_M8_COP_coated [cytoplasm] → H+ [cytoplasm] + Phosphate [cytoplasm] + GDP [cytoplasm] + PAS_chr1-4_0090_OG_M1_M8 [Golgi]

1847. PAS chr1-4 0090 OG M1 M8 GNG G4 GOG G1 mature LDSV Arf1p Sec3p Sec5p Sec6p Sec8p Sec10p Sec15p Exo70p Exo84p Sec4p Chc1p Clc1p (PAS_chr1-4_0090_LDSV_sec_Arf1p_Sec3p_Sec5p_Sec6p_Sec8p_Sec10p_Sec15p_Exo70p_Exo84p_Sec4p_Chc1p_Clc1p_complex)
   H2O [cytoplasm] + GTP [cytoplasm] + PAS_chr1-4_0090_OG_M1_M8_GNG_G4_GOG_G1_mature [Golgi] → H+ [cytoplasm] + Phosphate [cytoplasm] + GDP [cytoplasm] + PAS_chr1-4_0090_folding [cell envelope]

1848. SPRMt2i_no_3_fwd_complex_formation
   PAS_chr1-4_0090_folding [cell envelope] → SPRMt2i_no_3_fwd_complex [cytoplasm]

1849. PAS_chr1-4_0093_Post_translation_PSTA_sec_BIP_NEFS_complex
   22 H2O [cytoplasm] + 22 ATP [cytoplasm] + PAS_chr1-4_0093_translocate_3 [cytoplasm] → 22 H+ [cytoplasm] + 22 Phosphate [cytoplasm] + 22 ADP [cytoplasm] + PAS_chr1-4_0093 [endoplasmic reticulum]

1850. PAS_chr1-4_0093_Signal peptidase (PAS_chr1-4_0093_Post_translation_TC_sec_SPC_complex)
   H2O [cytoplasm] + PAS_chr1-4_0093_translocate_3 [cytoplasm] → PAS_chr1-4_0093 [endoplasmic reticulum] + PAS_chr1-4_0093_sp [endoplasmic reticulum]

1851. PAS_chr1-4_0093_export sp to cytosol (PAS_chr1-4_0093_export_sp_to_c)
   PAS_chr1-4_0093_sp [endoplasmic reticulum] → PAS_chr1-4_0093_sp [cytoplasm]

1852. PAS chr1-4 0093 M9 ERADM sec Sbh1p Sss1p Ssh1p Cdc48p Ubx2p Ufd1p Npl4p complex (PAS_chr1-4_0093_ERADM_sec_Sbh1p_Sss1p_Ssh1p_Cdc48p_Ubx2p_Ufd1p_Npl4p_complex)
   8 Ubiquitin_for_Transfer [cytoplasm] + PAS_chr1-4_0093_M9_misf_G5 [endoplasmic reticulum] → 8 Ubiquitin [cytoplasm] + PAS_chr1-4_0093_M9_misf_G6 [cytoplasm]

1853. PAS chr1-4 0093 M9 ERAD sec Dsk2p Rad23p Png1p Uba1p complex (PAS_chr1-4_0093_ERAD7A_sec_Dsk2p_Rad23p_Png1p_Uba1p_complex)
   PAS_chr1-4_0093_M9_misf_G6 [cytoplasm] → 6 N-Acetyl-D-glucosamine 1-phosphate [cytoplasm] + 21 D-Mannose [endoplasmic reticulum] + PAS_chr1-4_0093_misfolding [cytoplasm]

1854. PAS_chr1-4_0093_M8_COPII_common_ERGLA_Sec12p_Sar1p_Sec23p_Sec24p_Erv29p COPII formation (PAS_chr1-4_0093_COPII_ERGL_sec_Sec13p_Sec31p_Sec16p_Sed4p_Sec5p_Sec17p_complex)
   PAS_chr1-4_0093_M8_COP_coated [endoplasmic reticulum] → PAS_chr1-4_0093_M8_COP_coated [cytoplasm]

1855. PAS_chr1-4_0093_M8_COPII_common_ERGLA_Ypt1p_Uso1p_bug1p_Bet3p_Bet5p_Trs20p_Trs23p_Trs31p_Trs33p COPII fusion (PAS_chr1-4_0093_COPII_ERGL_sec_Ypt1p_Uso1p_bug1p_Bet3p_Bet5p_Trs20p_Trs23p_Trs31p_Trs33p_complex)
   H2O [cytoplasm] + GTP [cytoplasm] + PAS_chr1-4_0093_M8_COP_coated [cytoplasm] → H+ [cytoplasm] + Phosphate [cytoplasm] + GDP [cytoplasm] + PAS_chr1-4_0093_M8 [Golgi]

1856. PAS chr1-4 0093 M8 GNG G4 mature GLER COPI formation Arf1p Gea2p Rer1p Erd2p Cop1p Sec26p Sec27p Sec21p Ret2p Sec28p Ret3p (PAS_chr1-4_0093_GLER_COPI_formation_sec_Arf1p_Gea2p_Rer1p_Erd2p_Cop1p_Sec26p_Sec27p_Sec21p_Ret2p_Sec28p_Ret3p_complex)
   2 H2O [cytoplasm] + 2 GTP [cytoplasm] + PAS_chr1-4_0093_M8_GNG_G4_mature [Golgi] → 2 H+ [cytoplasm] + 2 Phosphate [cytoplasm] + 2 GDP [cytoplasm] + PAS_chr1-4_0093_M8_GNG_G4_mature_COPI_G1 [cytoplasm]

1857. PAS chr1-4 0093 M8 GNG G4 mature GLER COPI uncoating and fission Rer1p Ret2p Cop1p Sec27p Sec21p Bet1p (PAS_chr1-4_0093_GLER_COPI_uncoating_and_fission_sec_Rer1p_Ret2p_Cop1p_Sec27p_Sec21p_Bet1p_complex)
   PAS_chr1-4_0093_M8_GNG_G4_mature_COPI_G1 [cytoplasm] → PAS_chr1-4_0093_mature [endoplasmic reticulum]

1858. PAS_chr1-4_0093_M8_GNG_G4_mature_GLER3_final demand (PAS_chr1-4_0093_GLER3_Final_demand)
   PAS_chr1-4_0093_mature [endoplasmic reticulum] → PAS_chr1-4_0093_folding [endoplasmic reticulum membrane]

1859. PETOHM_PP_no_1_fwd_complex_formation
   PAS_chr1-4_0093_folding [endoplasmic reticulum membrane] → PETOHM_PP_no_1_fwd_complex [cytoplasm]

1860. PMETM_PP_no_2_fwd_complex_formation
   PAS_chr1-4_0093_folding [endoplasmic reticulum membrane] → PMETM_PP_no_2_fwd_complex [cytoplasm]

1861. MFAPS_PP_no_2_fwd_complex_formation
   PAS_chr1-4_0093_folding [endoplasmic reticulum membrane] → MFAPS_PP_no_2_fwd_complex [cytoplasm]

1862. Importing PAS_chr1-4_0104 into m (PAS_chr1-4_0104_importing_m)
   PAS_chr1-4_0104_peptide [cytoplasm] → PAS_chr1-4_0104_peptide [mitochondrion]

1863. export PAS_chr1-4_0104 subunit from m (PAS_chr1-4_0104_subunit_export_m)
   PAS_chr1-4_0104_subunit [mitochondrion] → PAS_chr1-4_0104_subunit [cytoplasm]

1864. export PAS_chr1-4_0104 subunit from m (PAS_chr14_0104_subunit_export_m)
   PAS_chr1-4_0104_subunit [mitochondrion] → PAS_chr1-4_0104_subunit [cytoplasm]

1865. Importing PAS_chr1-4_0124 into m (PAS_chr1-4_0124_importing_m)
   PAS_chr1-4_0124_peptide [cytoplasm] → PAS_chr1-4_0124_peptide [mitochondrion]

1866. export PAS_chr1-4_0124 subunit from m (PAS_chr1-4_0124_subunit_export_m)
   PAS_chr1-4_0124_subunit [mitochondrion] → PAS_chr1-4_0124_subunit [cytoplasm]

1867. export PAS_chr1-4_0124 subunit from m (PAS_chr14_0124_subunit_export_m)
   PAS_chr1-4_0124_subunit [mitochondrion] → PAS_chr1-4_0124_subunit [cytoplasm]

1868. PAS_chr1-4_0149_Post_translation_PSTA_sec_BIP_NEFS_complex
   9 H2O [cytoplasm] + 9 ATP [cytoplasm] + PAS_chr1-4_0149_translocate_3 [cytoplasm] → 9 H+ [cytoplasm] + 9 Phosphate [cytoplasm] + 9 ADP [cytoplasm] + PAS_chr1-4_0149 [endoplasmic reticulum]

1869. PAS_chr1-4_0149_Signal peptidase (PAS_chr1-4_0149_Post_translation_TC_sec_SPC_complex)
   H2O [cytoplasm] + PAS_chr1-4_0149_translocate_3 [cytoplasm] → PAS_chr1-4_0149 [endoplasmic reticulum] + PAS_chr1-4_0149_sp [endoplasmic reticulum]

1870. PAS_chr1-4_0149_export sp to cytosol (PAS_chr1-4_0149_export_sp_to_c)
   PAS_chr1-4_0149_sp [endoplasmic reticulum] → PAS_chr1-4_0149_sp [cytoplasm]

1871. PAS chr1-4 0149 OG M1 ERADM sec Sbh1p Sss1p Ssh1p Cdc48p Ubx2p Ufd1p Npl4p complex (PAS_chr1-4_0149_ERADM_sec_Sbh1p_Sss1p_Ssh1p_Cdc48p_Ubx2p_Ufd1p_Npl4p_complex)
   8 Ubiquitin_for_Transfer [cytoplasm] + PAS_chr1-4_0149_OG_M1_misf_G5 [endoplasmic reticulum] → 8 Ubiquitin [cytoplasm] + PAS_chr1-4_0149_OG_M1_misf_G6 [cytoplasm]

1872. PAS chr1-4 0149 OG M1 ERAD sec Dsk2p Rad23p Png1p Uba1p complex (PAS_chr1-4_0149_ERAD7B_sec_Dsk2p_Rad23p_Png1p_Uba1p_complex)
   PAS_chr1-4_0149_OG_M1_misf_G6 [cytoplasm] → 4 D-Mannose [endoplasmic reticulum] + PAS_chr1-4_0149_misfolding [cytoplasm]

1873. PAS_chr1-4_0149_OG_M1_COPII_common_ERGLA_Sec12p_Sar1p_Sec23p_Sec24p_Erv29p COPII formation (PAS_chr1-4_0149_COPII_ERGL_sec_Sec13p_Sec31p_Sec16p_Sed4p_Sec5p_Sec17p_complex)
   PAS_chr1-4_0149_OG_M1_COP_coated [endoplasmic reticulum] → PAS_chr1-4_0149_OG_M1_COP_coated [cytoplasm]

1874. PAS_chr1-4_0149_OG_M1_COPII_common_ERGLA_Ypt1p_Uso1p_bug1p_Bet3p_Bet5p_Trs20p_Trs23p_Trs31p_Trs33p COPII fusion (PAS_chr1-4_0149_COPII_ERGL_sec_Ypt1p_Uso1p_bug1p_Bet3p_Bet5p_Trs20p_Trs23p_Trs31p_Trs33p_complex)
   H2O [cytoplasm] + GTP [cytoplasm] + PAS_chr1-4_0149_OG_M1_COP_coated [cytoplasm] → H+ [cytoplasm] + Phosphate [cytoplasm] + GDP [cytoplasm] + PAS_chr1-4_0149_OG_M1 [Golgi]

1875. PAS chr1-4 0149 OG M1 GOG G1 mature GLER COPI formation Arf1p Gea2p Rer1p Erd2p Cop1p Sec26p Sec27p Sec21p Ret2p Sec28p Ret3p (PAS_chr1-4_0149_GLER_COPI_formation_sec_Arf1p_Gea2p_Rer1p_Erd2p_Cop1p_Sec26p_Sec27p_Sec21p_Ret2p_Sec28p_Ret3p_complex)
   2 H2O [cytoplasm] + 2 GTP [cytoplasm] + PAS_chr1-4_0149_OG_M1_GOG_G1_mature [Golgi] → 2 H+ [cytoplasm] + 2 Phosphate [cytoplasm] + 2 GDP [cytoplasm] + PAS_chr1-4_0149_OG_M1_GOG_G1_mature_COPI_G1 [cytoplasm]

1876. PAS chr1-4 0149 OG M1 GOG G1 mature GLER COPI uncoating and fission Rer1p Ret2p Cop1p Sec27p Sec21p Bet1p (PAS_chr1-4_0149_GLER_COPI_uncoating_and_fission_sec_Rer1p_Ret2p_Cop1p_Sec27p_Sec21p_Bet1p_complex)
   PAS_chr1-4_0149_OG_M1_GOG_G1_mature_COPI_G1 [cytoplasm] → PAS_chr1-4_0149_mature [endoplasmic reticulum]

1877. PAS_chr1-4_0149_OG_M1_GOG_G1_mature_GLER3_final demand (PAS_chr1-4_0149_GLER3_Final_demand)
   PAS_chr1-4_0149_mature [endoplasmic reticulum] → PAS_chr1-4_0149_folding [endoplasmic reticulum membrane]

1878. 3DSPHR_no_1_fwd_complex_formation
   PAS_chr1-4_0149_folding [endoplasmic reticulum membrane] → 3DSPHR_no_1_fwd_complex [cytoplasm]

1879. PAS_chr1-4_0187_Post_translation_PSTA_sec_BIP_NEFS_complex
   4 H2O [cytoplasm] + 4 ATP [cytoplasm] + PAS_chr1-4_0187_translocate_3 [cytoplasm] → 4 H+ [cytoplasm] + 4 Phosphate [cytoplasm] + 4 ADP [cytoplasm] + PAS_chr1-4_0187 [endoplasmic reticulum]

1880. PAS_chr1-4_0187_Signal peptidase (PAS_chr1-4_0187_Post_translation_TC_sec_SPC_complex)
   H2O [cytoplasm] + PAS_chr1-4_0187_translocate_3 [cytoplasm] → PAS_chr1-4_0187 [endoplasmic reticulum] + PAS_chr1-4_0187_sp [endoplasmic reticulum]

1881. PAS_chr1-4_0187_export sp to cytosol (PAS_chr1-4_0187_export_sp_to_c)
   PAS_chr1-4_0187_sp [endoplasmic reticulum] → PAS_chr1-4_0187_sp [cytoplasm]

1882. PAS_chr1-4_0187_ERADM_sec_Sbh1p_Sss1p_Ssh1p_Cdc48p_Ubx2p_Ufd1p_Npl4p_complex
   8 Ubiquitin_for_Transfer [cytoplasm] + PAS_chr1-4_0187_misf_G5 [endoplasmic reticulum] → 8 Ubiquitin [cytoplasm] + PAS_chr1-4_0187_misf_G6 [cytoplasm]

1883. PAS_chr1-4_0187_COPII_common_ERGLA_Sec12p_Sar1p_Sec23p_Sec24p_Erv29p COPII formation (PAS_chr1-4_0187_COPII_ERGL_sec_Sec13p_Sec31p_Sec16p_Sed4p_Sec5p_Sec17p_complex)
   PAS_chr1-4_0187_COP_coated [endoplasmic reticulum] → PAS_chr1-4_0187_COP_coated [cytoplasm]

1884. PAS_chr1-4_0187_COPII_common_ERGLA_Ypt1p_Uso1p_bug1p_Bet3p_Bet5p_Trs20p_Trs23p_Trs31p_Trs33p COPII fusion (PAS_chr1-4_0187_COPII_ERGL_sec_Ypt1p_Uso1p_bug1p_Bet3p_Bet5p_Trs20p_Trs23p_Trs31p_Trs33p_complex)
   H2O [cytoplasm] + GTP [cytoplasm] + PAS_chr1-4_0187_COP_coated [cytoplasm] → H+ [cytoplasm] + Phosphate [cytoplasm] + GDP [cytoplasm] + PAS_chr1-4_0187 [Golgi]

1885. PAS chr1-4 0187 mature GLER COPI formation Arf1p Gea2p Rer1p Erd2p Cop1p Sec26p Sec27p Sec21p Ret2p Sec28p Ret3p (PAS_chr1-4_0187_GLER_COPI_formation_sec_Arf1p_Gea2p_Rer1p_Erd2p_Cop1p_Sec26p_Sec27p_Sec21p_Ret2p_Sec28p_Ret3p_complex)
   2 H2O [cytoplasm] + 2 GTP [cytoplasm] + PAS_chr1-4_0187_mature [Golgi] → 2 H+ [cytoplasm] + 2 Phosphate [cytoplasm] + 2 GDP [cytoplasm] + PAS_chr1-4_0187_mature_COPI_G1 [cytoplasm]

1886. PAS chr1-4 0187 mature GLER COPI uncoating and fission Rer1p Ret2p Cop1p Sec27p Sec21p Bet1p (PAS_chr1-4_0187_GLER_COPI_uncoating_and_fission_sec_Rer1p_Ret2p_Cop1p_Sec27p_Sec21p_Bet1p_complex)
   PAS_chr1-4_0187_mature_COPI_G1 [cytoplasm] → PAS_chr1-4_0187_mature [endoplasmic reticulum]

1887. PAS_chr1-4_0187_mature_GLER3_final demand (PAS_chr1-4_0187_GLER3_Final_demand)
   PAS_chr1-4_0187_mature [endoplasmic reticulum] → PAS_chr1-4_0187_folding [endoplasmic reticulum membrane]

1888. NTMELYSH_no_1_fwd_complex_formation
   PAS_chr1-4_0187_folding [endoplasmic reticulum membrane] → NTMELYSH_no_1_fwd_complex [cytoplasm]

1889. BTNCBXLH_no_1_fwd_complex_formation
   PAS_chr1-4_0187_folding [endoplasmic reticulum membrane] → BTNCBXLH_no_1_fwd_complex [cytoplasm]

1890. PAS_chr1-4_0194_Post_translation_PSTA_sec_BIP_NEFS_complex
   14 H2O [cytoplasm] + 14 ATP [cytoplasm] + PAS_chr1-4_0194_translocate_3 [cytoplasm] → 14 H+ [cytoplasm] + 14 Phosphate [cytoplasm] + 14 ADP [cytoplasm] + PAS_chr1-4_0194 [endoplasmic reticulum]

1891. PAS_chr1-4_0194_Signal peptidase (PAS_chr1-4_0194_Post_translation_TC_sec_SPC_complex)
   H2O [cytoplasm] + PAS_chr1-4_0194_translocate_3 [cytoplasm] → PAS_chr1-4_0194 [endoplasmic reticulum] + PAS_chr1-4_0194_sp [endoplasmic reticulum]

1892. PAS_chr1-4_0194_export sp to cytosol (PAS_chr1-4_0194_export_sp_to_c)
   PAS_chr1-4_0194_sp [endoplasmic reticulum] → PAS_chr1-4_0194_sp [cytoplasm]

1893. PAS_chr1-4_0194_M9_Survaliancecplx formation of misfoled protein_Yos9p_Hrd1p_Hrd3p (PAS_chr1-4_0194_ERADL_sec_Sbh1p_Sss1p_Ssh1p_Cdc48p_Ubx2p_Ufd1p_Npl4p_complex)
   8 Ubiquitin_for_Transfer [cytoplasm] + PAS_chr1-4_0194_M9_misf_G5 [endoplasmic reticulum] → 8 Ubiquitin [cytoplasm] + PAS_chr1-4_0194_M9_misf_G6 [cytoplasm]

1894. PAS chr1-4 0194 M9 ERAD sec Dsk2p Rad23p Png1p Uba1p complex (PAS_chr1-4_0194_ERAD7A_sec_Dsk2p_Rad23p_Png1p_Uba1p_complex)
   PAS_chr1-4_0194_M9_misf_G6 [cytoplasm] → 2 N-Acetyl-D-glucosamine 1-phosphate [cytoplasm] + 7 D-Mannose [endoplasmic reticulum] + PAS_chr1-4_0194_misfolding [cytoplasm]

1895. PAS_chr1-4_0194_M8_COPII_common_ERGLA_Sec12p_Sar1p_Sec23p_Sec24p_Erv29p COPII formation (PAS_chr1-4_0194_COPII_ERGL_sec_Sec13p_Sec31p_Sec16p_Sed4p_Sec5p_Sec17p_complex)
   PAS_chr1-4_0194_M8_COP_coated [endoplasmic reticulum] → PAS_chr1-4_0194_M8_COP_coated [cytoplasm]

1896. PAS_chr1-4_0194_M8_COPII_common_ERGLA_Ypt1p_Uso1p_bug1p_Bet3p_Bet5p_Trs20p_Trs23p_Trs31p_Trs33p COPII fusion (PAS_chr1-4_0194_COPII_ERGL_sec_Ypt1p_Uso1p_bug1p_Bet3p_Bet5p_Trs20p_Trs23p_Trs31p_Trs33p_complex)
   H2O [cytoplasm] + GTP [cytoplasm] + PAS_chr1-4_0194_M8_COP_coated [cytoplasm] → H+ [cytoplasm] + Phosphate [cytoplasm] + GDP [cytoplasm] + PAS_chr1-4_0194_M8 [Golgi]

1897. PAS chr1-4 0194 M8 GNG G4 mature LDSV Arf1p Sec3p Sec5p Sec6p Sec8p Sec10p Sec15p Exo70p Exo84p Sec4p Chc1p Clc1p (PAS_chr1-4_0194_LDSV_sec_Arf1p_Sec3p_Sec5p_Sec6p_Sec8p_Sec10p_Sec15p_Exo70p_Exo84p_Sec4p_Chc1p_Clc1p_complex)
   H2O [cytoplasm] + GTP [cytoplasm] + PAS_chr1-4_0194_M8_GNG_G4_mature [Golgi] → H+ [cytoplasm] + Phosphate [cytoplasm] + GDP [cytoplasm] + PAS_chr1-4_0194_folding [cell envelope]

1898. PTRCt3i_no_1_fwd_complex_formation
   PAS_chr1-4_0194_folding [cell envelope] → PTRCt3i_no_1_fwd_complex [cytoplasm]

1899. SPMDt3i_no_1_fwd_complex_formation
   PAS_chr1-4_0194_folding [cell envelope] → SPMDt3i_no_1_fwd_complex [cytoplasm]

1900. SPRMt2i_no_1_fwd_complex_formation
   PAS_chr1-4_0194_folding [cell envelope] → SPRMt2i_no_1_fwd_complex [cytoplasm]

1901. Importing PAS_chr1-4_0207 into m (PAS_chr1-4_0207_importing_m)
   PAS_chr1-4_0207_peptide [cytoplasm] → PAS_chr1-4_0207_peptide [mitochondrion]